Cardiolipin Biosynthesis CL(14:0/20:2(11Z,14Z)/22:6(4Z,7Z,10Z,13Z,16Z,19Z)/22:6(4Z,7Z,10Z,13Z,16Z,19Z)) (SMP0201857)

Organism: Homo sapiens
Category: Metabolic

Summary
Cardiolipin (CL) is an important component of the inner mitochondrial membrane where it constitutes about 20% of the total lipid composition. It is essential for the optimal function of numerous enzymes that are involved in mitochondrial energy metabolism (Wikipedia). Cardiolipin biosynthesis occurs mainly in the mitochondria, but there also exists an alternative synthesis route for CDP-diacylglycerol that takes place in the endoplasmic reticulum. This second route may supplement this pathway. All membrane-localized enzymes are coloured dark green in the image. First, dihydroxyacetone phosphate (or glycerone phosphate) from glycolysis is used by the cytosolic enzyme glycerol-3-phosphate dehydrogenase [NAD(+)] to synthesize sn-glycerol 3-phosphate. Second, the mitochondrial outer membrane enzyme glycerol-3-phosphate acyltransferase esterifies an acyl-group to the sn-1 position of sn-glycerol 3-phosphate to form 1-acyl-sn-glycerol 3-phosphate (lysophosphatidic acid or LPA). Third, the enzyme 1-acyl-sn-glycerol-3-phosphate acyltransferase converts LPA into phosphatidic acid (PA or 1,2-diacyl-sn-glycerol 3-phosphate) by esterifying an acyl-group to the sn-2 position of the glycerol backbone. PA is then transferred to the inner mitochondrial membrane to continue cardiolipin synthesis. Fourth, magnesium-dependent phosphatidate cytidylyltransferase catalyzes the conversion of PA into CDP-diacylglycerol. Fifth, CDP-diacylglycerol--glycerol-3-phosphate 3-phosphatidyltransferase synthesizes phosphatidylglycerophosphate (PGP). Sixth, phosphatidylglycerophosphatase and protein-tyrosine phosphatase dephosphorylates PGP to form phosphatidylglycerol (PG). Last, cardiolipin synthase catalyzes the synthesis of cardiolipin by transferring a phosphatidyl group from a second CDP-diacylglycerol to PG. It requires a divalent metal cation cofactor.

Reactions among these elements
1. Dihydroxyacetone phosphate + NADH => Glycerol 3-phosphate + NAD; enzyme: Glycerol-3-phosphate dehydrogenase [NAD(+)], cytoplasmic (GPD1)
2. Tetradecanoyl-CoA  + Glycerol 3-phosphate => Coenzyme A + LysoPA(14:0/0:0); enzyme: Glycerol-3-phosphate acyltransferase (GPAM), glycerol-3-phosphate acyltransferase
3. LysoPA(14:0/0:0) + Eicosadienoyl-CoA => Coenzyme A + PA(14:0/20:2(11Z,14Z)); enzyme: 1-Acyl-sn-glycerol-3-phosphate acyltransferase epsilon

Proteins
Glycerol-3-phosphate dehydrogenase [NAD(+)], cytoplasmic (GPD1, P21695); 1-Acyl-sn-glycerol-3-phosphate acyltransferase epsilon (AGPAT5, Q9NUQ2); Phosphatidate cytidylyltransferase 2 (CDS2, O95674); CDP-diacylglycerol--glycerol-3-phosphate 3-phosphatidyltransferase, mitochondrial (PGS1, Q32NB8); Phosphatidylglycerophosphatase and protein-tyrosine phosphatase 1 (PTPMT1, Q8WUK0); Cardiolipin synthase (CRLS1, Q9UJA2); Glycerol-3-phosphate acyltransferase

Genes in the diagram
GPAM

Metabolites
CDP-DG(22:6(4Z,7Z,10Z,13Z,16Z,19Z)/22:6(4Z,7Z,10Z,13Z,16Z,19Z)); Coenzyme A; Cytidine monophosphate; Cytidine triphosphate; Dihydroxyacetone phosphate; Eicosadienoyl-CoA; Glycerol 3-phosphate; Hydrogen Ion; LysoPA(14:0/0:0); NAD; NADH; PA(14:0/20:2(11Z,14Z)); PG(16:0/16:0); Phosphate; Pyrophosphate; Tetradecanoyl-CoA ; Water

References
PMID 16678169, PMID 21173190, PMID 22409430, PMID 16460752, PMID 24549054, PMID 7772607, PMID 14702039, PMID 17974005